Cyanoamino acid metabolism in Caenorhabditis elegans
Subsystem of iCEL1314 (mxl6w94/C.elegans-longevity-simulation), a genome-scale metabolic model of Caenorhabditis elegans. It holds 3 reactions and 8 genes.
The model file names no subsystems; reactions are grouped by the subsystem or pathway that their identifiers have in BiGG, VMH, KEGG or MetaCyc, so a group may be only a fragment of its pathway.

1. alpha-Aminopropiononitrile aminohydrolase (RC03542), EC 3.5.5.1
   2 H2O + alpha-Aminopropiononitrile <-> Ammonium + L-Alanine  (cytosol)
   Genes: nit-1 [WBGene00014206]

2. L-cysteine hydrogen-sulfide-lyase (adding HCN) (RM03524), EC 4.4.1.9
   Hydrogen cyanide + L-Cysteine <-> Hydrogen sulfide + H+ + Beta cyanoalanine  (mitochondria)
   Genes: cysl-2 [WBGene00010759]

3. (5-Glutamyl)-peptide:amino-acid 5-glutamyltransferase (RC03970), EC 2.3.2.2
   Beta cyanoalanine + L-Glutamate + H+ <-> H2O + gamma-Glutamyl-beta-cyanoalanine  (cytosol)
   Genes: C53D5.5 [WBGene00016906] or H14N18.4 [WBGene00019204] or T03D8.6 [WBGene00011393] or T19H12.6 [WBGene00020590] or Y7A9A.1 [WBGene00012416] or Y97E10AR.2 [WBGene00022397]

Genes: nit-1, cysl-2, C53D5.5, H14N18.4, T03D8.6, T19H12.6, Y7A9A.1, Y97E10AR.2